One subsystem of SRR9220802.asm1 (Gibbons-Lab/2021_microbiome_course_data), a genome-scale metabolic model of an organism or community that the file does not name: 5 reactions and 11 genes.
The model file names no subsystems; reactions are grouped by the subsystem or pathway that their identifiers have in BiGG, VMH, KEGG or MetaCyc, so a group may be only a fragment of its pathway.

reaction | equation | compartment | EC | gene rule | PMID
GABA transport via ABC system  periplasm | 4-Aminobutanoate [periplasm] + ATP [cytosol] + H2O [cytosol] → 4-Aminobutanoate [cytosol] + ADP [cytosol] + H+ [cytosol] + Phosphate [cytosol] | several | - | k141_26_75 | -
L Alaninylglutamate  LalaLglu  transport via ABC system  periplasm | L-alanine-L-glutamate [periplasm] + ATP [cytosol] + H2O [cytosol] → L-alanine-L-glutamate [cytosol] + ADP [cytosol] + H+ [cytosol] + Phosphate [cytosol] | several | - | (k141_16_528 and k141_21_38 and k141_21_39 and k141_21_70) or (k141_16_528 and k141_21_38 and k141_21_39 and k141_21_42 and k141_21_70) or (k141_16_528 and k141_21_38 and k141_21_39 and k141_21_70 and k141_7_44) | -
Phenylacetaldehyde transport via ABC system  periplasm | ATP [cytosol] + H2O [cytosol] + Phenylacetaldehyde [periplasm] → ADP [cytosol] + H+ [cytosol] + Phenylacetaldehyde [cytosol] + Phosphate [cytosol] | several | - | k141_0_65 | -
Phenyl ethylamine transport via ABC system  periplasm | ATP [cytosol] + H2O [cytosol] + Phenethylamine [periplasm] → ADP [cytosol] + H+ [cytosol] + Phenethylamine [cytosol] + Phosphate [cytosol] | several | - | k141_0_65 | -
Urea transport via ABC system (periplasm) | ATP [cytosol] + H2O [cytosol] + Urea [periplasm] → ADP [cytosol] + H+ [cytosol] + Phosphate [cytosol] + Urea [cytosol] | several | - | k141_10_29 and k141_10_30 and k141_10_32 | -

Genes: k141_26_75, k141_16_528, k141_21_38, k141_21_39, k141_21_70, k141_21_42, k141_7_44, k141_0_65, k141_10_29, k141_10_30, k141_10_32

Subsystem: Transport, ABC system